One subsystem of KB18 (AGStecher/OMM12-Resource), a genome-scale metabolic model of Acutalibacter muris: 13 reactions and 2 genes.

1. Adenosine:phosphate alpha-D-ribosyltransferase, EC 2.4.2.1
   Phosphate + Adenosine ⇌ Ribose 1-phosphate + Adenine  (cytosol)
   Genes: QQR30628_1

2. Deoxyadenosine:orthophosphate ribosyltransferase, EC 2.4.2.1
   Phosphate + Deoxyadenosine ⇌ Adenine + deoxyribose-1-phosphate  (cytosol)
   Genes: QQR30628_1

3. Deoxyguanosine:orthophosphate ribosyltransferase, EC 2.4.2.2, 2.4.2.4
   Phosphate + Deoxyguanosine ⇌ deoxyribose-1-phosphate + Guanine  (cytosol)
   Genes: QQR28816_1 or QQR30628_1

4. guanosine:phosphate alpha-D-ribosyltransferase, EC 2.4.2.1
   Phosphate + Guanosine ⇌ Ribose 1-phosphate + Guanine  (cytosol)
   Genes: QQR30628_1

5. inosine:phosphate alpha-D-ribosyltransferase, EC 2.4.2.1
   Phosphate + Inosine ⇌ Ribose 1-phosphate + HYXN  (cytosol)
   Genes: QQR30628_1

6. Deoxyinosine:orthophosphate ribosyltransferase, EC 2.4.2.2, 2.4.2.4
   Phosphate + Deoxyinosine ⇌ deoxyribose-1-phosphate + HYXN  (cytosol)
   Genes: QQR28816_1 or QQR30628_1

7. deoxyuridine:orthophosphate 2-deoxy-D-ribosyltransferase, EC 2.4.2.2, 2.4.2.4
   Phosphate + Deoxyuridine ⇌ Uracil + deoxyribose-1-phosphate  (cytosol)
   Genes: QQR28816_1 or QQR30628_1

8. Uridine:phosphate alpha-D-ribosyltransferase, EC 2.4.2.2, 2.4.2.3
   Phosphate + Uridine ⇌ Uracil + Ribose 1-phosphate  (cytosol)
   Genes: QQR28816_1

9. purine-nucleoside:phosphate ribosyltransferase, EC 2.4.2.1
   Phosphate + Nebularine ⇌ Ribose 1-phosphate + Purine  (cytosol)
   Genes: QQR30628_1

10. 5-fluorouridine:phosphate alpha-D-ribosyltransferase, EC 2.4.2.2, 2.4.2.3
   Ribose 1-phosphate + 5-FU ⇌ Phosphate + 5-Fluorouridine  (cytosol)
   Genes: QQR28816_1

11. N-Ribosylnicotinamide:orthophosphate ribosyltransferase, EC 2.4.2.1
   Phosphate + N-Ribosylnicotinamide → H+ + Ribose 1-phosphate + Nicotinamide  (cytosol)
   Genes: QQR30628_1

12. Nicotinate D-ribonucleoside:orthophosphate ribosyltransferase, EC 2.4.2.1
   Phosphate + Nicotinate D-ribonucleoside → H+ + Ribose 1-phosphate + Niacin  (cytosol)
   Genes: QQR30628_1

13. Xanthosine:orthophosphate ribosyltransferase, EC 2.4.2.1
   Phosphate + Xanthosine → Ribose 1-phosphate + XAN  (cytosol)
   Genes: QQR30628_1

Genes: QQR30628_1, QQR28816_1

Subsystem: nucleoside and nucleotide degradation (archaea)